A KEGG organism pathway
Organism: Exaiptasia diaphana (Aiptasia) (Eukaryotes > Animals > other Eumetazoa > Cnidarians)
Genes are placed on KEGG's reference pathway by orthology. The organism may not use every step.
Only part of this genome's gene assignments is listed here.

[Reaction sequence 1]
1. beta-D-Glucose 6-phosphate <=> D-Glucono-1,5-lactone 6-phosphate. beta-D-Glucose 6-phosphate + NADP+ <=> D-Glucono-1,5-lactone 6-phosphate + NADPH + H+ (R02736, EC 1.1.1.363, 1.1.1.49). Catalysed by glucose-6-phosphate 1-dehydrogenase: 110247048. Alternatively: beta-D-Glucose 6-phosphate + NAD+ <=> D-Glucono-1,5-lactone 6-phosphate + NADH + H+ (R10907, EC 1.1.1.363). Catalysed by glucose-6-phosphate 1-dehydrogenase: 110247048.
2. D-Glucono-1,5-lactone 6-phosphate <=> 6-Phospho-D-gluconate. D-Glucono-1,5-lactone 6-phosphate + H2O <=> 6-Phospho-D-gluconate (R02035, EC 3.1.1.31). Catalysed by 6-phosphogluconolactonase: 110240138.
3. 6-Phospho-D-gluconate <=> D-Ribulose 5-phosphate. 6-Phospho-D-gluconate + NADP+ <=> D-Ribulose 5-phosphate + CO2 + NADPH + H+ (R01528, EC 1.1.1.44). Catalysed by 6-phosphogluconate dehydrogenase: 110241409. Alternatively: 6-Phospho-D-gluconate + NAD+ <=> D-Ribulose 5-phosphate + CO2 + NADH + H+ (R10221, EC 1.1.1.343). Catalysed by 6-phosphogluconate dehydrogenase: 110241409.
4. D-Ribulose 5-phosphate <=> D-Xylulose 5-phosphate (R01529, EC 5.1.3.1). Catalysed by ribulose-phosphate 3-epimerase: 110244206.
5. From the product of step 3: D-Ribulose 5-phosphate <=> D-Ribose 5-phosphate. D-Ribose 5-phosphate <=> D-Ribulose 5-phosphate (R01056, EC 5.3.1.6). Catalysed by ribose 5-phosphate isomerase A: 110236197.
6. D-Ribose 5-phosphate + D-Xylulose 5-phosphate <=> Sedoheptulose 7-phosphate + D-Glyceraldehyde 3-phosphate. Sedoheptulose 7-phosphate + D-Glyceraldehyde 3-phosphate <=> D-Ribose 5-phosphate + D-Xylulose 5-phosphate (R01641, EC 2.2.1.1). Catalysed by transketolase: 110243014.
7. Sedoheptulose 7-phosphate + D-Glyceraldehyde 3-phosphate <=> D-Erythrose 4-phosphate + D-Fructose 6-phosphate (R08575, EC 2.2.1.2). Catalysed by transaldolase: 110247807.
8. D-Erythrose 4-phosphate + D-Xylulose 5-phosphate <=> D-Fructose 6-phosphate + D-Glyceraldehyde 3-phosphate. D-Fructose 6-phosphate + D-Glyceraldehyde 3-phosphate <=> D-Erythrose 4-phosphate + D-Xylulose 5-phosphate (R01067, EC 2.2.1.1). Catalysed by transketolase: 110243014.
9. D-Fructose 6-phosphate <=> alpha-D-Glucose 6-phosphate. alpha-D-Glucose 6-phosphate <=> D-Fructose 6-phosphate (R13199, EC 5.3.1.9). Catalysed by glucose-6-phosphate isomerase: 110247885.
10. alpha-D-Glucose 6-phosphate <=> beta-D-Glucose 6-phosphate (R02739, EC 5.1.3.15, 5.3.1.9). Catalysed by glucose-6-phosphate 1-epimerase: 110253454; glucose-6-phosphate isomerase: 110247885.

[Reaction sequence 2 (genes listed for only part of it)]
1. CO2 + D-Ribulose 1,5-bisphosphate <=> 3-Phospho-D-glycerate. Reaction R00024.
2. 3-Phospho-D-glycerate <=> 3-Phospho-D-glyceroyl phosphate. ATP + 3-Phospho-D-glycerate <=> ADP + 3-Phospho-D-glyceroyl phosphate (R01512, EC 2.7.2.3). Catalysed by phosphoglycerate kinase: 110240597.
3. 3-Phospho-D-glyceroyl phosphate <=> D-Glyceraldehyde 3-phosphate. D-Glyceraldehyde 3-phosphate + Orthophosphate + NAD+ <=> 3-Phospho-D-glyceroyl phosphate + NADH + H+ (R01061, EC 1.2.1.12). Catalysed by glyceraldehyde 3-phosphate dehydrogenase (phosphorylating): 110234261, 110234267.
4. D-Glyceraldehyde 3-phosphate <=> Glycerone phosphate (R01015, EC 5.3.1.1). Catalysed by triosephosphate isomerase (TIM): 110252948.
5. D-Glyceraldehyde 3-phosphate + Glycerone phosphate <=> D-Fructose 1,6-bisphosphate. D-Fructose 1,6-bisphosphate <=> Glycerone phosphate + D-Glyceraldehyde 3-phosphate (R01068, EC 4.1.2.13). Catalysed by fructose-bisphosphate aldolase, class I: 110232889, 110233568, 110234907.
6. D-Fructose 1,6-bisphosphate <=> D-Fructose 6-phosphate. D-Fructose 1,6-bisphosphate + H2O <=> D-Fructose 6-phosphate + Orthophosphate (R00762, EC 3.1.3.11). Catalysed by fructose-1,6-bisphosphatase I: 110236265.
7. D-Fructose 6-phosphate + D-Glyceraldehyde 3-phosphate <=> D-Erythrose 4-phosphate + D-Xylulose 5-phosphate. Reaction R01067 (110243014), as in step 8 of reaction sequence 1.
8. D-Erythrose 4-phosphate + Glycerone phosphate <=> Sedoheptulose 1,7-bisphosphate. Sedoheptulose 1,7-bisphosphate <=> Glycerone phosphate + D-Erythrose 4-phosphate (R01829, EC 4.1.2.13). Catalysed by fructose-bisphosphate aldolase, class I: 110232889, 110233568, 110234907.
9. From the product of step 7: D-Erythrose 4-phosphate + D-Fructose 6-phosphate <=> Sedoheptulose 7-phosphate + D-Glyceraldehyde 3-phosphate. Reaction R08575 (110247807), as in step 7 of reaction sequence 1.
10. From the product of step 8: Sedoheptulose 1,7-bisphosphate <=> Sedoheptulose 7-phosphate. Reaction R01845.
11. Sedoheptulose 7-phosphate + D-Glyceraldehyde 3-phosphate <=> D-Ribose 5-phosphate + D-Xylulose 5-phosphate. Reaction R01641 (110243014), as in step 6 of reaction sequence 1.
12. D-Ribose 5-phosphate <=> D-Ribulose 5-phosphate. Reaction R01056 (110236197), as in step 5 of reaction sequence 1.
13. From the product of step 11: D-Xylulose 5-phosphate <=> D-Ribulose 5-phosphate. Reaction R01529 (110244206), as in step 4 of reaction sequence 1.
14. D-Ribulose 5-phosphate <=> D-Ribulose 1,5-bisphosphate. Reaction R01523.

[Further reactions]
  Acetyl-CoA <=> Malonyl-CoA. ATP + Acetyl-CoA + HCO3- <=> ADP + Orthophosphate + Malonyl-CoA (R00742, EC 6.4.1.2). Catalysed by acetyl-CoA carboxylase / biotin carboxylase 1: 110241293.
  3-Hydroxypropionyl-CoA <=> Propenoyl-CoA. 3-Hydroxypropionyl-CoA <=> Propenoyl-CoA + H2O (R03045, EC 4.2.1.17). Catalysed by enoyl-CoA hydratase: 110251759; enoyl-CoA hydratase / long-chain 3-hydroxyacyl-CoA dehydrogenase: 110254396.
  Propanoyl-CoA <=> (S)-Methylmalonyl-CoA. ATP + Propanoyl-CoA + HCO3- <=> ADP + Orthophosphate + (S)-Methylmalonyl-CoA (R01859, EC 6.4.1.3). Catalysed by propionyl-CoA carboxylase alpha subunit: 110234185; propionyl-CoA carboxylase beta subunit: 110247439.
  (S)-Methylmalonyl-CoA <=> (R)-Methylmalonyl-CoA. (R)-Methylmalonyl-CoA <=> (S)-Methylmalonyl-CoA (R02765, EC 5.1.99.1). Catalysed by methylmalonyl-CoA/ethylmalonyl-CoA epimerase: 110243111, 110243151.
  (R)-Methylmalonyl-CoA <=> Succinyl-CoA (R00833, EC 5.4.99.2). Catalysed by methylmalonyl-CoA mutase: 110245494.
  Succinate <=> Fumarate. Quinone + Succinate <=> Hydroquinone + Fumarate (R02164, EC 1.3.5.1). Catalysed by succinate dehydrogenase (ubiquinone) flavoprotein subunit: 110233821; succinate dehydrogenase (ubiquinone) iron-sulfur subunit: 110237160, 110239828; succinate dehydrogenase (ubiquinone) cytochrome b560 subunit: 110241165; succinate dehydrogenase (ubiquinone) membrane anchor subunit: 110241109.
  Fumarate <=> (S)-Malate. (S)-Malate <=> Fumarate + H2O (R01082, EC 4.2.1.2). Catalysed by fumarate hydratase, class II: 110244320.
  Crotonoyl-CoA <=> (S)-3-Hydroxybutanoyl-CoA. (S)-3-Hydroxybutanoyl-CoA <=> Crotonoyl-CoA + H2O (R03026, EC 4.2.1.17). Catalysed by enoyl-CoA hydratase: 110251759; enoyl-CoA hydratase / long-chain 3-hydroxyacyl-CoA dehydrogenase: 110254396.
  (S)-3-Hydroxybutanoyl-CoA <=> Acetoacetyl-CoA. (S)-3-Hydroxybutanoyl-CoA + NAD+ <=> Acetoacetyl-CoA + NADH + H+ (R01975, EC 1.1.1.35). Catalysed by 3-hydroxyacyl-CoA dehydrogenase: 110240159.
  Acetoacetyl-CoA <=> Acetyl-CoA. 2 Acetyl-CoA <=> CoA + Acetoacetyl-CoA (R00238, EC 2.3.1.9). Catalysed by acetyl-CoA C-acetyltransferase: 110245966, 110248408.
  Pyruvate <=> Oxaloacetate. ATP + Pyruvate + HCO3- <=> ADP + Orthophosphate + Oxaloacetate (R00344, EC 6.4.1.1). Catalysed by pyruvate carboxylase: 110235651.
  Oxaloacetate <=> (S)-Malate. (S)-Malate + NAD+ <=> Oxaloacetate + NADH + H+ (R00342, EC 1.1.1.37). Catalysed by malate dehydrogenase: 110243790; malate dehydrogenase: 110236455.
  2-Oxoglutarate <=> Isocitrate. Isocitrate + NADP+ <=> 2-Oxoglutarate + CO2 + NADPH + H+ (R00267, EC 1.1.1.42). Catalysed by isocitrate dehydrogenase: 110246196, 110254931.
  Isocitrate <=> cis-Aconitate. Isocitrate <=> cis-Aconitate + H2O (R01900, EC 4.2.1.3). Catalysed by aconitate hydratase: 110237858, 110237866.
  cis-Aconitate <=> Citrate. Citrate <=> cis-Aconitate + H2O (R01325, EC 4.2.1.3). Catalysed by aconitate hydratase: 110237858, 110237866.
  Citrate <=> Acetyl-CoA. ATP + Citrate + CoA <=> ADP + Orthophosphate + Acetyl-CoA + Oxaloacetate (R00352, EC 2.3.3.8). Catalysed by ATP citrate (pro-S)-lyase: 110250736.
  (2S)-Ethylmalonyl-CoA <=> (2R)-Ethylmalonyl-CoA (R09979, EC 5.1.99.1). Catalysed by methylmalonyl-CoA/ethylmalonyl-CoA epimerase: 110243111, 110243151.
  Oxaloacetate + Acetyl-CoA <=> Citrate. Citrate + CoA <=> Acetyl-CoA + H2O + Oxaloacetate (R00351, EC 2.3.3.1). Catalysed by citrate synthase: 110238349.
  Isocitrate <=> Oxalosuccinate. Isocitrate + NADP+ <=> Oxalosuccinate + NADPH + H+ (R01899, EC 1.1.1.42). Catalysed by isocitrate dehydrogenase: 110246196, 110254931.
  Oxalosuccinate <=> 2-Oxoglutarate. Oxalosuccinate <=> 2-Oxoglutarate + CO2 (R00268, EC 1.1.1.42). Catalysed by isocitrate dehydrogenase: 110246196, 110254931.
  2-Oxoglutarate <=> L-Glutamate. L-Glutamate + NADP+ + H2O <=> 2-Oxoglutarate + Ammonia + NADPH + H+ (R00248, EC 1.4.1.3). Catalysed by glutamate dehydrogenase (NAD(P)+): 110232028.
  Glutaryl-CoA <=> Crotonoyl-CoA. Glutaryl-CoA + Electron-transferring flavoprotein <=> Crotonoyl-CoA + Reduced electron-transferring flavoprotein + CO2 (R02488, EC 1.3.8.6). Catalysed by glutaryl-CoA dehydrogenase: 110234699.
  Glycine <=> L-Serine. 5,10-Methylenetetrahydrofolate + Glycine + H2O <=> Tetrahydrofolate + L-Serine (R00945, EC 2.1.2.1). Catalysed by glycine hydroxymethyltransferase: 110231460, 110244415.
  L-Serine <=> Hydroxypyruvate. L-Serine + Glyoxylate <=> Hydroxypyruvate + Glycine (R00588, EC 2.6.1.45). Catalysed by alanine-glyoxylate transaminase / serine-glyoxylate transaminase / serine-pyruvate transaminase: 110248353.
  Hydroxypyruvate <=> D-Glycerate. D-Glycerate + NAD+ <=> Hydroxypyruvate + NADH + H+ (R01388, EC 1.1.1.81). Catalysed by glyoxylate/hydroxypyruvate reductase: 110232164, 110248450.
  D-Glycerate <=> 2-Phospho-D-glycerate. D-Glycerate + ATP <=> 2-Phospho-D-glycerate + ADP (R08572, EC 2.7.1.165). Catalysed by glycerate 2-kinase: 110234810.
  2-Phospho-D-glycerate <=> Phosphoenolpyruvate. 2-Phospho-D-glycerate <=> Phosphoenolpyruvate + H2O (R00658, EC 4.2.1.11). Catalysed by enolase 1/2/3: 110247768.
  5-Carboxy-2-pentenoyl-CoA <=> (3S)-3-Hydroxyadipyl-CoA. 5-Carboxy-2-pentenoyl-CoA + H2O <=> (3S)-3-Hydroxyadipyl-CoA (R06942, EC 4.2.1.17). Catalysed by enoyl-CoA hydratase: 110251759; enoyl-CoA hydratase / long-chain 3-hydroxyacyl-CoA dehydrogenase: 110254396.
  (3S)-3-Hydroxyadipyl-CoA <=> 3-Oxoadipyl-CoA. (3S)-3-Hydroxyadipyl-CoA + NAD+ <=> 3-Oxoadipyl-CoA + NADH + H+ (R06941, EC 1.1.1.35). Catalysed by 3-hydroxyacyl-CoA dehydrogenase: 110240159.
  Oxaloacetate <=> L-Aspartate. L-Aspartate + 2-Oxoglutarate <=> Oxaloacetate + L-Glutamate (R00355, EC 2.6.1.1). Catalysed by aspartate aminotransferase, cytoplasmic: 110238544; aspartate aminotransferase, mitochondrial: 110236006.
  Pyruvate <=> L-Alanine. L-Alanine + 2-Oxoglutarate <=> Pyruvate + L-Glutamate (R00258, EC 2.6.1.2). Catalysed by alanine transaminase: 110240133, 110251531.
  Acetate <=> Acetyl-CoA. ATP + Acetate + CoA <=> AMP + Diphosphate + Acetyl-CoA (R00235, EC 6.2.1.1). Catalysed by acetyl-CoA synthetase: 110236484, 110243873.
  Formate + Tetrahydrofolate <=> 10-Formyltetrahydrofolate. Tetrahydrofolate + Formate + ATP <=> ADP + Orthophosphate + 10-Formyltetrahydrofolate (R00943, EC 6.3.4.3). Catalysed by methylenetetrahydrofolate dehydrogenase (NADP+) / methenyltetrahydrofolate cyclohydrolase / formyltetrahydrofolate synthetase: 110244187.
  10-Formyltetrahydrofolate <=> 5,10-Methenyltetrahydrofolate. 5,10-Methenyltetrahydrofolate + H2O <=> 10-Formyltetrahydrofolate + H+ (R01655, EC 3.5.4.9). Catalysed by methylenetetrahydrofolate dehydrogenase (NADP+) / methenyltetrahydrofolate cyclohydrolase / formyltetrahydrofolate synthetase: 110244187.
  5,10-Methenyltetrahydrofolate <=> 5,10-Methylenetetrahydrofolate. 5,10-Methylenetetrahydrofolate + NADP+ <=> 5,10-Methenyltetrahydrofolate + NADPH (R01220, EC 1.5.1.5). Catalysed by methylenetetrahydrofolate dehydrogenase (NADP+) / methenyltetrahydrofolate cyclohydrolase / formyltetrahydrofolate synthetase: 110244187.
  (2R)-3-Sulfolactate <=> 3-Sulfopyruvate. (2R)-3-Sulfolactate + NAD+ <=> 3-Sulfopyruvate + NADH + H+ (R07136, EC 1.1.1.37). Catalysed by malate dehydrogenase: 110243790; malate dehydrogenase: 110236455.
  3-Oxopropanoate <=> Acetyl-CoA. 3-Oxopropanoate + CoA + NAD+ <=> Acetyl-CoA + CO2 + NADH + H+ (R00705, EC 1.2.1.18, 1.2.1.27). Catalysed by malonate-semialdehyde dehydrogenase (acetylating) / methylmalonate-semialdehyde dehydrogenase: 110237500.
  3-Oxopropanoate <=> Acetyl-CoA. 3-Oxopropanoate + CoA + NADP+ <=> Acetyl-CoA + CO2 + NADPH + H+ (R00706, EC 1.2.1.18). Catalysed by malonate-semialdehyde dehydrogenase (acetylating) / methylmalonate-semialdehyde dehydrogenase: 110237500.
  Glycerone <=> Glycerone phosphate. ATP + Glycerone <=> ADP + Glycerone phosphate (R01011, EC 2.7.1.29). Catalysed by triose/dihydroxyacetone kinase / FAD-AMP lyase (cyclizing): 110235611.
  D-Fructose 6-phosphate <=> D-Fructose 1,6-bisphosphate. ATP + D-Fructose 6-phosphate <=> ADP + D-Fructose 1,6-bisphosphate (R00756, EC 2.7.1.11). Catalysed by 6-phosphofructokinase 1: 110234339.
  (S)-Malate <=> Pyruvate + CO2. (S)-Malate + NADP+ <=> Pyruvate + CO2 + NADPH + H+ (R00216, EC 1.1.1.40). Catalysed by malate dehydrogenase (oxaloacetate-decarboxylating)(NADP+): 110231810.
  Sulfate <=> Adenylyl sulfate. ATP + Sulfate <=> Diphosphate + Adenylyl sulfate (R00529, EC 2.7.7.4). Catalysed by 3'-phosphoadenosine 5'-phosphosulfate synthase: 110242575.
  Adenylyl sulfate <=> 3'-Phosphoadenylyl sulfate. ATP + Adenylyl sulfate <=> ADP + 3'-Phosphoadenylyl sulfate (R00509, EC 2.7.1.25). Catalysed by 3'-phosphoadenosine 5'-phosphosulfate synthase: 110242575.
  Acetaldehyde <=> Acetate. Acetaldehyde + NAD+ + H2O <=> Acetate + NADH + H+ (R00710, EC 1.2.1.3). Catalysed by aldehyde dehydrogenase (NAD+): 110235562, 110243103, 110245782, 110253421, 110253627; aldehyde dehydrogenase family 9 member A1: 110231719; aldehyde dehydrogenase family 7 member A1: 110236278.
  Acetaldehyde <=> Acetate. Acetaldehyde + NADP+ + H2O <=> Acetate + NADPH + H+ (R00711, EC 1.2.1.5). Catalysed by aldehyde dehydrogenase (NAD(P)+): 110238787, 110250342, 110250343.
  Ethylene oxide <=> Ethylene glycol. Ethylene oxide + H2O <=> Ethylene glycol (R05842, EC 3.3.2.10). Catalysed by soluble epoxide hydrolase / lipid-phosphate phosphatase: 110251610.
  Glycolate <=> Glyoxylate. Glycolate + NADP+ <=> Glyoxylate + NADPH + H+ (R00465, EC 1.1.1.79). Catalysed by glyoxylate/hydroxypyruvate reductase: 110232164, 110248450.
  Glycolate <=> Glyoxylate. Glycolate + Oxygen <=> Glyoxylate + Hydrogen peroxide (R00475, EC 1.1.3.15). Catalysed by (S)-2-hydroxy-acid oxidase: 110235712, 110235714, 110235715, 110235759.
  Succinate <=> Succinyl-CoA. ITP + Succinate + CoA <=> IDP + Orthophosphate + Succinyl-CoA (R00727, EC 6.2.1.4). Catalysed by succinyl-CoA synthetase alpha subunit: 110236957; succinyl-CoA synthetase beta subunit: 110234212, 110242111.
  Fumarate + Acetoacetate <=> 4-Fumarylacetoacetate. Acetoacetate + Fumarate <=> 4-Fumarylacetoacetate + H2O (R01364, EC 3.7.1.2). Catalysed by fumarylacetoacetase: 110234760.
  Pyruvate <=> Phosphoenolpyruvate. ATP + Pyruvate <=> ADP + Phosphoenolpyruvate (R00200, EC 2.7.1.40). Catalysed by pyruvate kinase: 110240122.
  Phosphoenolpyruvate <=> 3-Phosphonopyruvate (R00661, EC 5.4.2.9). Catalysed by phosphoenolpyruvate phosphomutase: 110252232.
  3-Phosphonopyruvate <=> Phosphonoacetaldehyde. 3-Phosphonopyruvate <=> Phosphonoacetaldehyde + CO2 (R04053, EC 4.1.1.82). Catalysed by phosphonopyruvate decarboxylase: 110243717.
  Pyruvate <=> Acetyl-CoA. Pyruvate + CoA + NAD+ <=> Acetyl-CoA + CO2 + NADH + H+ (R00209, EC 1.2.1.104). Catalysed by pyruvate dehydrogenase E1 component subunit alpha: 110248983; pyruvate dehydrogenase E1 component subunit beta: 110242487; dihydrolipoyl dehydrogenase: 110247709; pyruvate dehydrogenase E2 component (dihydrolipoyllysine-residue acetyltransferase): 110234359.
  Succinate semialdehyde <=> Succinate. Succinate semialdehyde + NAD+ + H2O <=> Succinate + NADH + H+ (R00713, EC 1.2.1.24). Catalysed by succinate-semialdehyde dehydrogenase: 110242584, 110245217.
  Oxaloacetate <=> Phosphoenolpyruvate. GTP + Oxaloacetate <=> GDP + Phosphoenolpyruvate + CO2 (R00431, EC 4.1.1.32). Catalysed by phosphoenolpyruvate carboxykinase (GTP): 110236532.
  Oxaloacetate <=> Phosphoenolpyruvate. ITP + Oxaloacetate <=> IDP + Phosphoenolpyruvate + CO2 (R00726, EC 4.1.1.32). Catalysed by phosphoenolpyruvate carboxykinase (GTP): 110236532.
  L-Glutamate <=> L-Glutamine. 2 L-Glutamate + NAD+ <=> L-Glutamine + 2-Oxoglutarate + NADH + H+ (R00093, EC 1.4.1.14). Catalysed by glutamate synthase (NADH): 110251849.
  L-Glutamate <=> 2-Oxoglutarate. L-Glutamate + NAD+ + H2O <=> 2-Oxoglutarate + Ammonia + NADH + H+ (R00243, EC 1.4.1.3). Catalysed by glutamate dehydrogenase (NAD(P)+): 110232028.
  2-Oxoglutarate <=> Succinyl-CoA. 2-Oxoglutarate + CoA + NAD+ <=> Succinyl-CoA + CO2 + NADH + H+ (R08549, EC 1.2.1.105). Catalysed by 2-oxoglutarate dehydrogenase E1 component: 110234311; dihydrolipoyl dehydrogenase: 110247709; 2-oxoglutarate dehydrogenase E2 component (dihydrolipoamide succinyltransferase): 110237829.
  4-Aminobutanoate <=> Succinate semialdehyde. 4-Aminobutanoate + 2-Oxoglutarate <=> Succinate semialdehyde + L-Glutamate (R01648, EC 2.6.1.19). Catalysed by 4-aminobutyrate aminotransferase / (S)-3-amino-2-methylpropionate transaminase: 110239994.
  L-Glutamate <=> L-Glutamyl-tRNA(Glu). tRNA(Glu) + L-Glutamate + ATP <=> L-Glutamyl-tRNA(Glu) + Diphosphate + AMP (R05578, EC 6.1.1.17). Catalysed by bifunctional glutamyl/prolyl-tRNA synthetase: 110254625.
  5-Aminolevulinate <=> Porphobilinogen. 2 5-Aminolevulinate <=> Porphobilinogen + 2 H2O (R00036, EC 4.2.1.24). Catalysed by porphobilinogen synthase: 110239702.
  Porphobilinogen <=> Hydroxymethylbilane. 4 Porphobilinogen + H2O <=> Hydroxymethylbilane + 4 Ammonia (R00084, EC 2.5.1.61). Catalysed by hydroxymethylbilane synthase: 110241029.
  Hydroxymethylbilane <=> Uroporphyrinogen III. Hydroxymethylbilane <=> Uroporphyrinogen III + H2O (R03165, EC 4.2.1.75). Catalysed by uroporphyrinogen-III synthase: 110238583.
  Isocitrate <=> 2-Oxoglutarate. Isocitrate + NAD+ <=> 2-Oxoglutarate + CO2 + NADH + H+ (R00709, EC 1.1.1.41). Catalysed by isocitrate dehydrogenase (NAD+): 110246890, 110253419, 110254994.
  3-Phospho-D-glycerate <=> 3-Phosphonooxypyruvate. 3-Phospho-D-glycerate + NAD+ <=> 3-Phosphonooxypyruvate + NADH + H+ (R01513, EC 1.1.1.95). Catalysed by D-3-phosphoglycerate dehydrogenase / 2-oxoglutarate reductase: 110252178, 110254115.
  D-Ribose 5-phosphate <=> 5-Phospho-alpha-D-ribose 1-diphosphate. ATP + D-Ribose 5-phosphate <=> AMP + 5-Phospho-alpha-D-ribose 1-diphosphate (R01049, EC 2.7.6.1). Catalysed by ribose-phosphate pyrophosphokinase: 110250498, 110250499.
  L-Pipecolate <=> (S)-2,3,4,5-Tetrahydropyridine-2-carboxylate. L-Pipecolate + Oxygen <=> (S)-2,3,4,5-Tetrahydropyridine-2-carboxylate + Hydrogen peroxide (R02204, EC 1.5.3.7). Catalysed by sarcosine oxidase / L-pipecolate oxidase: 110252228, 110252381.
  L-2-Aminoadipate 6-semialdehyde <=> L-2-Aminoadipate. L-2-Aminoadipate 6-semialdehyde + NAD+ + H2O <=> L-2-Aminoadipate + NADH + H+ (R03102, EC 1.2.1.31). Catalysed by aldehyde dehydrogenase family 7 member A1: 110236278.
  L-2-Aminoadipate 6-semialdehyde <=> L-2-Aminoadipate. L-2-Aminoadipate 6-semialdehyde + NADP+ + H2O <=> L-2-Aminoadipate + NADPH + H+ (R03103, EC 1.2.1.31). Catalysed by aldehyde dehydrogenase family 7 member A1: 110236278.
  Hydrogen sulfide + O-Acetyl-L-serine <=> Acetate + L-Cysteine. O-Acetyl-L-serine + Hydrogen sulfide <=> L-Cysteine + Acetate (R00897, EC 2.5.1.47). Catalysed by cysteine synthase: 110235827.
  L-Serine <=> 5,10-Methylenetetrahydromethanopterin. L-Serine + 5,6,7,8-Tetrahydromethanopterin <=> 5,10-Methylenetetrahydromethanopterin + Glycine + H2O (R09099, EC 2.1.2.1). Catalysed by glycine hydroxymethyltransferase: 110231460, 110244415.
  2-Phospho-D-glycerate <=> 3-Phospho-D-glycerate (R01518, EC 5.4.2.12). Catalysed by 2,3-bisphosphoglycerate-independent phosphoglycerate mutase: 110245398.
  alpha-D-Glucose 6-phosphate <=> beta-D-Fructose 6-phosphate (R02740, EC 5.3.1.9). Catalysed by glucose-6-phosphate isomerase: 110247885.
  Homogentisate <=> 4-Maleylacetoacetate. Homogentisate + Oxygen <=> 4-Maleylacetoacetate (R02519, EC 1.13.11.5). Catalysed by homogentisate 1,2-dioxygenase: 110231808.
  4-Maleylacetoacetate <=> 4-Fumarylacetoacetate (R03181, EC 5.2.1.2). Catalysed by maleylacetoacetate isomerase: 110235632.
  3-Fumarylpyruvate <=> Fumarate + Pyruvate. 3-Fumarylpyruvate + H2O <=> Fumarate + Pyruvate (R01085, EC 3.7.1.5). Catalysed by acylpyruvate hydrolase: 110242141.
  S-(Hydroxymethyl)glutathione <=> S-Formylglutathione. S-(Hydroxymethyl)glutathione + NAD+ <=> S-Formylglutathione + NADH + H+ (R06983, EC 1.1.1.284). Catalysed by S-(hydroxymethyl)glutathione dehydrogenase / alcohol dehydrogenase: 110240232.
  S-Formylglutathione <=> Formate. S-Formylglutathione + H2O <=> Formate + Glutathione (R00527, EC 3.1.2.12). Catalysed by S-formylglutathione hydrolase: 110242069.
  5-Methyltetrahydrofolate <=> 5,10-Methylenetetrahydrofolate. 5-Methyltetrahydrofolate + NADP+ <=> 5,10-Methylenetetrahydrofolate + NADPH + H+ (R01224, EC 1.5.1.53). Catalysed by methylenetetrahydrofolate reductase (NADPH): 110252119, 110252167.
  D-Gluconic acid <=> 6-Phospho-D-gluconate. ATP + D-Gluconic acid <=> ADP + 6-Phospho-D-gluconate (R01737, EC 2.7.1.12). Catalysed by gluconokinase: 110241590.
  Xanthine <=> Urate. Xanthine + NAD+ + H2O <=> Urate + NADH + H+ (R02103, EC 1.17.1.4). Catalysed by xanthine dehydrogenase/oxidase: 110233962, 110236355, 110236358, 110242287.
  Urate <=> 5-Hydroxyisourate. Urate + Oxygen + H2O <=> 5-Hydroxyisourate + Hydrogen peroxide (R02106, EC 1.7.3.3). Catalysed by urate oxidase: 110235296.
  5-Hydroxyisourate <=> 5-Hydroxy-2-oxo-4-ureido-2,5-dihydro-1H-imidazole-5-carboxylate. 5-Hydroxyisourate + H2O <=> 5-Hydroxy-2-oxo-4-ureido-2,5-dihydro-1H-imidazole-5-carboxylate (R06601, EC 3.5.2.17). Catalysed by 5-hydroxyisourate hydrolase: 110252573.
  (S)-Allantoin <=> Allantoate. (S)-Allantoin + H2O <=> Allantoate (R02425, EC 3.5.2.5). Catalysed by allantoinase: 110233168.
  Allantoate <=> (S)-Ureidoglycolate + Urea. Allantoate + H2O <=> (S)-Ureidoglycolate + Urea (R02422, EC 3.5.3.4). Catalysed by allantoicase: 110251512.
  Ammonia <=> L-Glutamine. ATP + L-Glutamate + Ammonia <=> ADP + Orthophosphate + L-Glutamine (R00253, EC 6.3.1.2). Catalysed by glutamine synthetase: 110238769.
  1,3,7-Trimethyluric acid <=> 3,6,8-Trimethylallantoin. 1,3,7-Trimethyluric acid + Oxygen + 2 H2O <=> 3,6,8-Trimethylallantoin + CO2 + Hydrogen peroxide (R07981, EC 1.7.3.3). Catalysed by urate oxidase: 110235296.
  Acrylic acid <=> Acrylamide. Acrylic acid + Ammonia <=> Acrylamide + H2O (R05551, EC 3.5.1.4). Catalysed by amidase: 110254692, 110254693, 110254890.
  3'-Phosphoadenylyl sulfate <=> Adenylyl sulfate. 3'-Phosphoadenylyl sulfate + H2O <=> Adenylyl sulfate + Orthophosphate (R00508, EC 3.1.3.7). Catalysed by 3'(2'), 5'-bisphosphate nucleotidase: 110245755; Golgi-resident PAP phosphatase: 110247567.
  Sulfite <=> Sulfate. Sulfite + Oxygen + H2O <=> Sulfate + Hydrogen peroxide (R00533, EC 1.8.3.1). Catalysed by sulfite oxidase: 110236690.
  Hydrogen sulfide <=> S-Sulfanylglutathione. Hydrogen sulfide + Glutathione + Quinone <=> S-Sulfanylglutathione + Hydroquinone (R11929, EC 1.8.5.8). Catalysed by eukaryotic sulfide quinone oxidoreductase: 110240088.
  S-Sulfanylglutathione <=> Sulfite. S-Sulfanylglutathione + Oxygen + H2O <=> Glutathione + Sulfite (R08678, EC 1.13.11.18). Catalysed by sulfur dioxygenase: 110239976, 110247836.
  Methanethiol <=> Hydrogen sulfide. Methanethiol + Oxygen + H2O <=> Hydrogen sulfide + Formaldehyde + Hydrogen peroxide (R01851, EC 1.8.3.4). Catalysed by methanethiol oxidase: 110237627.
  Thiosulfate <=> Sulfite. Thiosulfate + Cyanide ion <=> Sulfite + Thiocyanate (R01931, EC 2.8.1.1). Catalysed by thiosulfate/3-mercaptopyruvate sulfurtransferase: 110233794, 110254441.
  Carbamoyl phosphate <=> Ammonia + CO2. 2 ATP + Ammonia + CO2 + H2O <=> 2 ADP + Orthophosphate + Carbamoyl phosphate (R00149, EC 6.3.4.16). Catalysed by carbamoyl-phosphate synthase (ammonia): 110246605.
  D-Glucose 1-phosphate <=> UDP-glucose. UTP + D-Glucose 1-phosphate <=> Diphosphate + UDP-glucose (R00289, EC 2.7.7.9). Catalysed by UTP--glucose-1-phosphate uridylyltransferase: 110252743.
  UDP-glucose <=> UDP-glucuronate. UDP-glucose + H2O + 2 NAD+ <=> UDP-glucuronate + 2 NADH + 2 H+ (R00286, EC 1.1.1.22). Catalysed by UDPglucose 6-dehydrogenase: 110251333.
  O-Phospho-L-serine <=> L-Serine. O-Phospho-L-serine + H2O <=> L-Serine + Orthophosphate (R00582, EC 3.1.3.3). Catalysed by phosphoserine phosphatase: 110243311.
  Ethanol <=> Acetaldehyde. Ethanol + NADP+ <=> Acetaldehyde + NADPH + H+ (R00746, EC 1.1.1.2). Catalysed by alcohol dehydrogenase (NADP+): 110255142, 110255143.
  Ethanol <=> Acetaldehyde. Ethanol + NAD+ <=> Acetaldehyde + NADH + H+ (R00754, EC 1.1.1.1). Catalysed by S-(hydroxymethyl)glutathione dehydrogenase / alcohol dehydrogenase: 110240232.
  D-Fructose <=> D-Fructose 1-phosphate. ATP + D-Fructose <=> ADP + D-Fructose 1-phosphate (R00866, EC 2.7.1.3). Catalysed by ketohexokinase: 110254087.
  D-Fructose 1-phosphate <=> Glycerone phosphate. D-Fructose 1-phosphate <=> Glycerone phosphate + D-Glyceraldehyde (R02568, EC 4.1.2.13). Catalysed by fructose-bisphosphate aldolase, class I: 110232889, 110233568, 110234907.
  alpha-D-Glucose <=> beta-D-Glucose (R01602, EC 5.1.3.3). Catalysed by aldose 1-epimerase: 110247273.
  D-Glucono-1,5-lactone <=> D-Gluconic acid. D-Glucono-1,5-lactone + H2O <=> D-Gluconic acid (R01519, EC 3.1.1.17). Catalysed by gluconolactonase: 110254503.
  beta-D-Glucose <=> beta-D-Glucose 6-phosphate. ATP + beta-D-Glucose <=> ADP + beta-D-Glucose 6-phosphate (R01600, EC 2.7.1.1). Catalysed by hexokinase: 110238574.
  beta-D-Glucose <=> beta-D-Glucose 6-phosphate. beta-D-Glucose + ADP <=> beta-D-Glucose 6-phosphate + AMP (R09086, EC 2.7.1.147). Catalysed by ADP-dependent glucokinase: 110250152.
  alpha-D-Glucose <=> alpha-D-Glucose 6-phosphate. ATP + alpha-D-Glucose <=> ADP + alpha-D-Glucose 6-phosphate (R01786, EC 2.7.1.1). Catalysed by hexokinase: 110238574.
  alpha-D-Glucose <=> alpha-D-Glucose 6-phosphate. alpha-D-Glucose + ADP <=> alpha-D-Glucose 6-phosphate + AMP (R09085, EC 2.7.1.147). Catalysed by ADP-dependent glucokinase: 110250152.
  D-Glucose 1-phosphate <=> alpha-D-Glucose 6-phosphate (R00959, EC 5.4.2.2). Catalysed by phosphoglucomutase: 110237341; phosphoglucomutase / phosphopentomutase: 110243433.
  myo-Inositol <=> 2,4,6/3,5-Pentahydroxycyclohexanone. myo-Inositol + NAD+ <=> 2,4,6/3,5-Pentahydroxycyclohexanone + NADH + H+ (R01183, EC 1.1.1.18). Catalysed by myo-inositol 2-dehydrogenase / D-chiro-inositol 1-dehydrogenase: 110248185, 110248189.
  Benzoyl phosphate <=> Benzoate. Benzoyl phosphate + H2O <=> Benzoate + Orthophosphate (R01421, EC 3.6.1.7). Catalysed by acylphosphatase: 110249791.
  D-Glucuronate <=> D-Glucuronate 1-phosphate. ATP + D-Glucuronate <=> ADP + D-Glucuronate 1-phosphate (R01476, EC 2.7.1.43). Catalysed by glucuronokinase: 110235422.
  Pyridoxamine <=> Pyridoxal. Pyridoxamine + H2O + Oxygen <=> Pyridoxal + Ammonia + Hydrogen peroxide (R01710, EC 1.4.3.5). Catalysed by pyridoxamine 5'-phosphate oxidase: 110231572.
  Pyridoxine <=> Pyridoxal. Pyridoxine + Oxygen <=> Pyridoxal + Hydrogen peroxide (R01711, EC 1.4.3.5). Catalysed by pyridoxamine 5'-phosphate oxidase: 110231572.
  L-Threonine <=> Glycine. L-Threonine <=> Glycine + Acetaldehyde (R00751, EC 4.1.2.48). Catalysed by threonine aldolase: 110239992.
  (S)-Lactate <=> Pyruvate. (S)-Lactate + NAD+ <=> Pyruvate + NADH + H+ (R00703, EC 1.1.1.27). Catalysed by L-lactate dehydrogenase: 110242512.
  epsilon-Caprolactone <=> 6-Hydroxyhexanoic acid. epsilon-Caprolactone + H2O <=> 6-Hydroxyhexanoic acid (R03751, EC 3.1.1.17). Catalysed by gluconolactonase: 110254503.
  6-Hydroxyhexanoic acid <=> Adipate semialdehyde. 6-Hydroxyhexanoic acid + NADP+ <=> Adipate semialdehyde + NADPH + H+ (R05231, EC 1.1.1.2). Catalysed by alcohol dehydrogenase (NADP+): 110255142, 110255143.
  3-Hydroxy-3-(4-methylpent-3-en-1-yl)glutaryl-CoA <=> 7-Methyl-3-oxo-6-octenoyl-CoA. 3-Hydroxy-3-(4-methylpent-3-en-1-yl)glutaryl-CoA <=> 7-Methyl-3-oxo-6-octenoyl-CoA + Acetate (R08090, EC 4.1.3.4). Catalysed by hydroxymethylglutaryl-CoA lyase: 110246849.
  3-Hydroxy-5-methylhex-4-enoyl-CoA <=> 5-Methyl-3-oxo-4-hexenoyl-CoA. 3-Hydroxy-5-methylhex-4-enoyl-CoA + NAD+ <=> 5-Methyl-3-oxo-4-hexenoyl-CoA + NADH + H+ (R08094, EC 1.1.1.35). Catalysed by 3-hydroxyacyl-CoA dehydrogenase: 110240159.
  O-Phospho-L-serine <=> 3-Phosphonooxypyruvate. O-Phospho-L-serine + 2-Oxoglutarate <=> 3-Phosphonooxypyruvate + L-Glutamate (R04173, EC 2.6.1.52). Catalysed by phosphoserine aminotransferase: 110250899.
  Chloroacetaldehyde <=> Chloroacetic acid. Chloroacetaldehyde + NAD+ + H2O <=> Chloroacetic acid + NADH + H+ (R05286, EC 1.2.1.3). Catalysed by aldehyde dehydrogenase (NAD+): 110235562, 110243103, 110245782, 110253421, 110253627.
  trans-3-Chloro-2-propene-1-ol <=> trans-3-Chloroallyl aldehyde. trans-3-Chloro-2-propene-1-ol + NAD+ <=> trans-3-Chloroallyl aldehyde + NADH + H+ (R05233, EC 1.1.1.1). Catalysed by S-(hydroxymethyl)glutathione dehydrogenase / alcohol dehydrogenase: 110240232.
  trans-3-Chloroallyl aldehyde <=> trans-3-Chloroacrylic acid. trans-3-Chloroallyl aldehyde + H2O <=> trans-3-Chloroacrylic acid + 2 H+ (R05237, EC 1.2.1.3). Catalysed by aldehyde dehydrogenase (NAD+): 110235562, 110243103, 110245782, 110253421, 110253627.
  cis-3-Chloro-2-propene-1-ol <=> cis-3-Chloroallyl aldehyde. cis-3-Chloro-2-propene-1-ol + NAD+ <=> cis-3-Chloroallyl aldehyde + NADH + H+ (R05234, EC 1.1.1.1). Catalysed by S-(hydroxymethyl)glutathione dehydrogenase / alcohol dehydrogenase: 110240232.
  cis-3-Chloroallyl aldehyde <=> cis-3-Chloroacrylic acid. cis-3-Chloroallyl aldehyde + H2O <=> cis-3-Chloroacrylic acid + 2 H+ (R05238, EC 1.2.1.3). Catalysed by aldehyde dehydrogenase (NAD+): 110235562, 110243103, 110245782, 110253421, 110253627.
  Phenylacetaldehyde <=> Phenylacetic acid. Phenylacetaldehyde + NAD+ + H2O <=> Phenylacetic acid + NADH + H+ (R02536, EC 1.2.1.5). Catalysed by aldehyde dehydrogenase (NAD(P)+): 110238787, 110250342, 110250343.
  Phenylacetaldehyde <=> Phenylacetic acid. Phenylacetaldehyde + NADP+ + H2O <=> Phenylacetic acid + NADPH + H+ (R02537, EC 1.2.1.5). Catalysed by aldehyde dehydrogenase (NAD(P)+): 110238787, 110250342, 110250343.
  1-Hydroxymethylnaphthalene <=> 1-Naphthaldehyde. 1-Hydroxymethylnaphthalene + NAD+ <=> 1-Naphthaldehyde + NADH + H+ (R06917, EC 1.1.1.1). Catalysed by S-(hydroxymethyl)glutathione dehydrogenase / alcohol dehydrogenase: 110240232.
  (2-Naphthyl)methanol <=> 2-Naphthaldehyde. (2-Naphthyl)methanol + NAD+ <=> 2-Naphthaldehyde + NADH + H+ (R06927, EC 1.1.1.1). Catalysed by S-(hydroxymethyl)glutathione dehydrogenase / alcohol dehydrogenase: 110240232.
  2-Phenylacetamide <=> Phenylacetic acid. 2-Phenylacetamide + H2O <=> Phenylacetic acid + Ammonia (R02540, EC 3.5.1.4). Catalysed by amidase: 110254692, 110254693, 110254890.
  Benzamide <=> Benzoate. Benzamide + H2O <=> Benzoate + Ammonia (R05590, EC 3.5.1.4). Catalysed by amidase: 110254692, 110254693, 110254890.
  Citronellyl-CoA <=> Geranoyl-CoA. Citronellyl-CoA + Acceptor <=> Geranoyl-CoA + Reduced acceptor (R08089, EC 1.3.99.-). Catalysed by citronellyl-CoA dehydrogenase: 110239303.
  L-Fucose <=> L-Fucono-1,5-lactone. L-Fucose + NAD+ <=> L-Fucono-1,5-lactone + NADH + H+ (R08926, EC 1.1.1.122). Catalysed by D-threo-aldose 1-dehydrogenase: 110233138.
  L-Fuconate <=> 2-Dehydro-3-deoxy-L-fuconate. L-Fuconate <=> 2-Dehydro-3-deoxy-L-fuconate + H2O (R03688, EC 4.2.1.68). Catalysed by L-fuconate dehydratase: 110241381.
  1D-chiro-Inositol <=> 1-Keto-D-chiro-inositol. 1D-chiro-Inositol + NAD+ <=> 1-Keto-D-chiro-inositol + NADH + H+ (R09951, EC 1.1.1.369). Catalysed by myo-inositol 2-dehydrogenase / D-chiro-inositol 1-dehydrogenase: 110248185, 110248189.
  Guanidine <=> Carboxyguanidine. ATP + Guanidine + HCO3- <=> ADP + Orthophosphate + Carboxyguanidine (R13626, EC 6.3.4.26). Catalysed by urea/guanidine carboxylase: 110248952.

[Other genes on the map]
  110239696: alpha-methylacyl-CoA racemase [K01796; EC 5.1.99.4]
  110253319: dihydrolipoamide dehydrogenase-binding protein of pyruvate dehydrogenase complex [K13997]

Name of this pathway: Microbial metabolism in diverse environments - Exaiptasia diaphana (Aiptasia)
KEGG pathway epa01120
Class: Pathway map

[Modules complete in this genome]
  Pentose phosphate pathway (Pentose phosphate cycle) (M00004)
  Pentose phosphate pathway, oxidative phase, glucose-6P => ribulose-5P (M00006)
  Pentose phosphate pathway, non-oxidative phase, fructose-6P => ribose-5P (M00007)
